One subsystem of MGYG000317366.gff (ParkinsonLab/ChickenGIT_modeling), a genome-scale metabolic model of an organism or community that the file does not name: 75 reactions and 6 genes.

reaction | equation | compartment | EC | gene rule | PMID
Butanoate:CoA ligase (AMP-forming) | ATP + CoA + Butyrate → PPi + H+ + AMP + Butyryl-CoA | cytosol | 6.2.1.3 | - | -
Palmitate:CoA ligase (AMP-forming) | ATP + CoA + Palmitate → PPi + H+ + AMP + Palmitoyl-CoA | cytosol | 6.2.1.3 | - | -
FACOAL140(ISO) | ATP + CoA + fa1 → PPi + AMP + fa1coa | cytosol | 6.2.1.3 | - | -
FACOAL150(anteiso) | ATP + CoA + fa4 → PPi + AMP + fa4coa | cytosol | 6.2.1.3 | - | -
FACOAL150(ISO) | ATP + CoA + fa3 → PPi + AMP + fa3coa | cytosol | 6.2.1.3 | - | -
FACOAL160(ISO) | ATP + CoA + fa6 → PPi + AMP + fa6coa | cytosol | 6.2.1.3 | - | -
FACOAL170(anteiso) | ATP + CoA + fa12 → PPi + AMP + fa12coa | cytosol | 6.2.1.3 | - | -
FACOAL170(ISO) | ATP + CoA + fa11 → PPi + AMP + fa11coa | cytosol | 6.2.1.3 | - | -
(3R)-3-Hydroxybutanoyl-[acyl-carrier-protein] hydro-lyase | (R)-3-Hydroxybutanoyl-[acyl-carrier protein] → H2O + But-2-enoyl-[acyl-carrier protein] | cytosol | 4.2.1.59, 4.2.1.58, 4.2.1.60, 4.2.1.61 | - | -
3-hydroxyacyl-[acyl-carrier-protein] dehydratase (n-C4:0) | (R)-3-Hydroxyacyl-[acyl-carrier protein] ⇌ H2O + But-2-enoyl-[acyl-carrier protein] | cytosol | 4.2.1.59, 4.2.1.58, 4.2.1.60, 4.2.1.61 | - | -
(3R)-3-Hydroxybutanoyl-[acyl-carrier-protein] hydro-lyase | D-3-Hydroxyhexanoyl-[acp] ⇌ H2O + (2E)-Hexenoyl-[acp] | cytosol | 2.3.1.85, 2.3.1.86 | MGYG000317366_28_10583_11518 or MGYG000317366_28_11744_12394 | -
Hexanoyl-[acyl-carrier protein]:oxoacyl- and enoyl-reducing and thioester-hydrolysing) | H+ + NADPH + (2E)-Hexenoyl-[acp] → NADP + Hexanoyl-ACP | cytosol | 2.3.1.86, 2.3.1.85 | MGYG000317366_28_11744_12394 or MGYG000317366_28_18472_19221 | -
hexanoyl-[acyl-carrier protein]:malonyl-[acyl-carrier-protein] C-acyltransferase (decarboxylating) | H+ + Hexanoyl-ACP + Malonyl-acyl-carrierprotein- → CO2 + 3-oxooctanoyl-acp + ACP | cytosol | 2.3.1.179, 2.3.1.41 | MGYG000317366_28_10583_11518 or MGYG000317366_28_11744_12394 or MGYG000317366_28_12685_13908 or MGYG000317366_28_9512_10429 | -
(3R)-3-Hydroxypalmitoyl-[acyl-carrier-protein] hydro-lyase | R-3-hydroxypalmitoyl-acyl-carrierprotein- ⇌ H2O + (2E)-Hexadecenoyl-[acp] | cytosol | 2.3.1.85, 2.3.1.86 | MGYG000317366_28_10583_11518 or MGYG000317366_28_11744_12394 | -
trans hexadecenoyl-[acp] reductase (NADPH, B-specific) | H+ + NADPH + (2E)-Hexadecenoyl-[acp] ⇌ NADP + Palmitoyl-ACP | cytosol | 1.3.1.10, 1.3.1.104, 1.3.1.39 | MGYG000317366_28_18472_19221 | -
3-oxoacyl-[acyl-carrier-protein] synthase (n-C18:0) | H+ + Malonyl-acyl-carrierprotein- + Palmitoyl-ACP → CO2 + ACP + 3-Oxooctadecanoyl-[acyl-carrier protein] | cytosol | 2.3.1.179, 2.3.1.41 | MGYG000317366_28_12685_13908 | -
(3R)-3-Hydroxybutanoyl-[acyl-carrier-protein] hydro-lyase | (R)-3-Hydroxydecanoyl-[acyl-carrier protein] ⇌ H2O + (2E)-Decenoyl-[acp] | cytosol | 2.3.1.85, 2.3.1.86 | MGYG000317366_28_10583_11518 or MGYG000317366_28_11744_12394 | -
(3R)-3-Hydroxybutanoyl-[acyl-carrier-protein] hydro-lyase | (R)-3-Hydroxyoctanoyl-[acyl-carrier protein] → H2O + (2E)-Octenoyl-[acp] | cytosol | 2.3.1.85, 2.3.1.86 | MGYG000317366_28_10583_11518 or MGYG000317366_28_11744_12394 | -
Octanoyl-[acyl-carrier protein]:malonyl-CoA C-acyltransferase(decarboxylating, oxoacyl- and enoyl-reducing and thioester-hydrolysing) | H+ + NADPH + (2E)-Octenoyl-[acp] → NADP + Octanoyl-ACP | cytosol | 2.3.1.86, 2.3.1.85 | MGYG000317366_28_11744_12394 or MGYG000317366_28_18472_19221 | -
Octanoyl-[acyl-carrier protein]:malonyl-[acyl-carrier-protein] C-acyltransferase (decarboxylating) | H+ + Octanoyl-ACP + Malonyl-acyl-carrierprotein- → CO2 + 3-oxodecanoyl-acp + ACP | cytosol | 2.3.1.179, 2.3.1.41 | MGYG000317366_28_10583_11518 or MGYG000317366_28_11744_12394 or MGYG000317366_28_12685_13908 or MGYG000317366_28_9512_10429 | -
fatty-acyl-ACP hydrolase | H2O + Octanoyl-ACP → H+ + ACP + octanoate | cytosol | 3.1.2.14 | - | -
octanoyl-CoA ligase | ATP + CoA + octanoate → PPi + H+ + AMP + Octanoyl-CoA | cytosol | 6.2.1.3 | - | -
(3R)-3-Hydroxypalmitoyl-[acyl-carrier-protein] hydro-lyase | HMA ⇌ H2O + (2E)-Tetradecenoyl-[acp] | cytosol | 2.3.1.85, 2.3.1.86 | MGYG000317366_28_10583_11518 or MGYG000317366_28_11744_12394 | -
Tetradecanoyl-[acyl-carrier protein]:malonyl-[acyl-carrier-protein] C-acyltransferase (decarboxylating) | H+ + Myristoyl-ACP + Malonyl-acyl-carrierprotein- → CO2 + 3-oxohexadecanoyl-acp + ACP | cytosol | 2.3.1.179, 2.3.1.41 | MGYG000317366_28_10583_11518 or MGYG000317366_28_11744_12394 or MGYG000317366_28_12685_13908 or MGYG000317366_28_9512_10429 | -
butyryl-[acyl-carrier protein]:malonyl-[acyl-carrier-protein] C-acyltransferase (decarboxylating) | H+ + Butyryl-ACP + Malonyl-acyl-carrierprotein- → CO2 + 3-Oxohexanoyl-[acp] + ACP | cytosol | 2.3.1.179, 2.3.1.41 | MGYG000317366_28_10583_11518 or MGYG000317366_28_11744_12394 or MGYG000317366_28_12685_13908 or MGYG000317366_28_9512_10429 | -
Decanoyl-[acyl-carrier protein]:malonyl-[acyl-carrier-protein] C-acyltransferase (decarboxylating) | H+ + Decanoyl-ACP + Malonyl-acyl-carrierprotein- → CO2 + 3-oxododecanoyl-acp + ACP | cytosol | 2.3.1.179, 2.3.1.41 | MGYG000317366_28_10583_11518 or MGYG000317366_28_11744_12394 or MGYG000317366_28_12685_13908 or MGYG000317366_28_9512_10429 | -
Dodecanoyl-[acyl-carrier protein]: malonyl-CoA C-acyltransferase(decarboxylating, oxoacyl- and enoyl-reducing and thioester-hydrolysing) | H+ + NADPH + (2E)-Dodecenoyl-[acp] → NADP + Dodecanoyl-ACP | cytosol | 2.3.1.86, 2.3.1.85 | MGYG000317366_28_11744_12394 or MGYG000317366_28_18472_19221 | -
dodecanoyl-[acyl-carrier-protein]:malonyl-[acyl-carrier-protein] C-acyltransferase (decarboxylating) | H+ + Dodecanoyl-ACP + Malonyl-acyl-carrierprotein- → CO2 + 3-oxotetradecanoyl-acp + ACP | cytosol | 2.3.1.179, 2.3.1.41 | MGYG000317366_28_10583_11518 or MGYG000317366_28_11744_12394 or MGYG000317366_28_12685_13908 or MGYG000317366_28_9512_10429 | -
Dodecanoyl-[acyl-carrier-protein] hydrolase | H2O + Dodecanoyl-ACP → H+ + ACP + ddca | cytosol | 3.1.2.21 | MGYG000317366_7_43191_45407 | -
acyl-coenzyme A ligase | ATP + CoA + ddca → PPi + H+ + AMP + Lauroyl-CoA | cytosol | 6.2.1.3 | - | -
Acyl-[acyl-carrier protein]:NADP+ oxidoreductase (A-specific) | H+ + NADPH + trans-2,3-Dehydroacyl-[acyl-carrier protein] → NADP + Acyl-[acyl-carrier protein] | cytosol | 1.3.1.10, 1.3.1.104, 1.3.1.39 | MGYG000317366_28_18472_19221 | -
(3R)-3-Hydroxypalmitoyl-[acyl-carrier protein] hydro-lyase | R-3-hydroxypalmitoyl-acyl-carrierprotein- ⇌ H2O + 2-Hexadecenoyl-[acyl-carrier protein] | cytosol | 4.2.1.59, 4.2.1.58, 4.2.1.60, 4.2.1.61 | - | -
3-hydroxyacyl-[acyl-carrier-protein] dehydratase (n-C12:1) | (R)-3-hydroxy-cis-dodec-5-enoyl-[acyl-carrier protein] → H2O + trans-3-cis-5-dodecenoyl-[acyl-carrier protein] | cytosol | 4.2.1.59, 4.2.1.58, 4.2.1.60, 4.2.1.61 | - | -
3-hydroxyacyl-[acyl-carrier-protein] dehydratase (n-C14:1) | (R)-3-hydroxy-cis-myristol-7-eoyl-[acyl-carrier protein] → H2O + trans-3-cis-7-myristoleoyl-[acyl-carrier protein] | cytosol | 4.2.1.59, 4.2.1.58, 4.2.1.60, 4.2.1.61 | - | -
3-hydroxyacyl-[acyl-carrier-protein] dehydratase (n-C16:1) | (R)-3-hydroxy-cis-palm-9-eoyl-[acyl-carrier protein] → H2O + trans-3-cis-9-palmitoleoyl-[acyl-carrier protein] | cytosol | 4.2.1.59, 4.2.1.58, 4.2.1.60, 4.2.1.61 | - | -
3-hydroxyacyl-[acyl-carrier-protein] dehydratase (n-C18:0) | R-3-Hydroxyoctadecanoyl-acyl-carrierprotein- → H2O + trans-octadec-2-enoyl-[acyl-carrier protein] | cytosol | 4.2.1.59, 4.2.1.58, 4.2.1.60, 4.2.1.61 | - | -
3-hydroxyacyl-[acyl-carrier-protein] dehydratase (n-C18:1) | (R)-3-hydroxy-cis-vacc-11-enoyl-[acyl-carrier protein] → H2O + trans-3-cis-11-vacceoyl-[acyl-carrier protein] | cytosol | 4.2.1.59, 4.2.1.58, 4.2.1.60, 4.2.1.61 | - | -
3-oxoacyl-[acyl-carrier-protein] synthase (n-C12:1) | H+ + Malonyl-acyl-carrierprotein- + cis-dec-3-enoyl-[acyl-carrier protein] → CO2 + ACP + 3-oxo-cis-dodec-5-enoyl-[acyl-carrier protein] | cytosol | 2.3.1.179, 2.3.1.41 | MGYG000317366_28_12685_13908 | -
3-oxoacyl-[acyl-carrier-protein] synthase (n-C14:1) | H+ + Malonyl-acyl-carrierprotein- + cis-dodec-5-enoyl-[acyl-carrier protein] → CO2 + ACP + 3-oxo-cis-myristol-7-eoyl-[acyl-carrier protein] | cytosol | 2.3.1.179, 2.3.1.41 | MGYG000317366_28_12685_13908 | -
3-oxoacyl-[acyl-carrier-protein] synthase (n-C16:1) | H+ + Malonyl-acyl-carrierprotein- + Tetradecenoyl-ACP → CO2 + ACP + 3-oxo-cis-palm-9-eoyl-[acyl-carrier protein] | cytosol | 2.3.1.179, 2.3.1.41 | MGYG000317366_28_12685_13908 | -
3-oxoacyl-[acyl-carrier-protein] synthase (n-C18:1) | H+ + Malonyl-acyl-carrierprotein- + Hexadecenoyl-ACP → CO2 + ACP + 3-oxo-cis-vacc-11-enoyl-[acyl-carrier protein] | cytosol | 2.3.1.179, 2.3.1.41 | MGYG000317366_28_12685_13908 | -
fatty-acyl-ACP hydrolase | H2O + Decanoyl-ACP → H+ + ACP + Decanoate | cytosol | 3.1.2.14 | - | -
fatty-acid--CoA ligase (decanoate), peroxisomal | ATP + CoA + Decanoate → PPi + H+ + AMP + Decanoyl-CoA | cytosol | 6.2.1.3 | - | -
fatty-acyl-ACP hydrolase | H2O + Myristoyl-ACP → H+ + ACP + Myristic acid | cytosol | 3.1.2.14 | - | -
acyl-coenzyme A ligase | ATP + CoA + Myristic acid → PPi + H+ + AMP + Myristoyl-CoA | cytosol | 6.2.1.3 | - | -
fatty-acid-CoA ligase (decanoate transport via vectoral Co-A coupling) | ATP [cytosol] + CoA [cytosol] + H+ [extracellular space] + Decanoate [extracellular space] → PPi [cytosol] + 2 H+ [cytosol] + AMP [cytosol] + Decanoyl-CoA [cytosol] | several | 6.2.1.3 | - | -
fatty-acid-CoA ligase (dodecanoate transport via vectoral Co-A coupling) | ATP [cytosol] + CoA [cytosol] + H+ [extracellular space] + ddca [extracellular space] → PPi [cytosol] + 2 H+ [cytosol] + AMP [cytosol] + Lauroyl-CoA [cytosol] | several | 6.2.1.3 | - | -
fatty-acid-CoA ligase (tetradecanoate transport via vectoral Co-A coupling) | ATP [cytosol] + CoA [cytosol] + H+ [extracellular space] + Myristic acid [extracellular space] → PPi [cytosol] + 2 H+ [cytosol] + AMP [cytosol] + Myristoyl-CoA [cytosol] | several | 6.2.1.3 | - | -
fatty-acid-CoA ligase (tetradecenoate transport via vectoral Co-A coupling) | ATP [cytosol] + CoA [cytosol] + H+ [extracellular space] + tetradecenoate [extracellular space] → PPi [cytosol] + H+ [cytosol] + AMP [cytosol] + Tetradecenoyl-CoA [cytosol] | several | 6.2.1.3 | - | -
fatty-acid-CoA ligase (hexadecanoate transport via vectoral Co-A coupling) | ATP [cytosol] + CoA [cytosol] + H+ [extracellular space] + Palmitate [extracellular space] → PPi [cytosol] + 2 H+ [cytosol] + AMP [cytosol] + Palmitoyl-CoA [cytosol] | several | 6.2.1.3 | - | -
fatty-acid-CoA ligase (hexadecenoate transport via vectoral Co-A coupling) | ATP [cytosol] + CoA [cytosol] + H+ [extracellular space] + hexadecenoate [extracellular space] → PPi [cytosol] + H+ [cytosol] + AMP [cytosol] + Hexadecenoyl-CoA [cytosol] | several | 6.2.1.3 | - | -
fatty-acid-CoA ligase (octadecanoate transport via vectoral Co-A coupling) | ATP [cytosol] + CoA [cytosol] + H+ [extracellular space] + ocdca [extracellular space] → PPi [cytosol] + 2 H+ [cytosol] + AMP [cytosol] + strcoa [cytosol] | several | 6.2.1.3 | - | -
fatty-acid-CoA ligase (octadecenoate transport via vectoral Co-A coupling) | ATP [cytosol] + CoA [cytosol] + H+ [extracellular space] + octadecenoate [extracellular space] → PPi [cytosol] + H+ [cytosol] + AMP [cytosol] + Octadecenoyl-CoA [cytosol] | several | 6.2.1.3 | - | -
fatty-acid-CoA ligase (hexanoate transport via vectoral Co-A coupling) | ATP [cytosol] + CoA [cytosol] + H+ [extracellular space] + Hexanoate [extracellular space] → PPi [cytosol] + 2 H+ [cytosol] + AMP [cytosol] + Hexanoyl-CoA [cytosol] | several | 6.2.1.3 | - | -
fatty-acid-CoA ligase (octanoate transport via vectoral Co-A coupling) | ATP [cytosol] + CoA [cytosol] + H+ [extracellular space] + octanoate [extracellular space] → PPi [cytosol] + 2 H+ [cytosol] + AMP [cytosol] + Octanoyl-CoA [cytosol] | several | 6.2.1.3 | - | -
fatty-acid--CoA ligase (octadecynoate) | ATP + CoA + octadecynoate → PPi + AMP + Octadecynoyl-CoA | cytosol | 6.2.1.3 | - | -
fatty-acyl-ACP hydrolase | H2O + Octadecanoyl-ACP → H+ + ACP + ocdca | cytosol | 3.1.2.14 | - | -
acyl-coenzyme A ligase | ATP + CoA + ocdca → PPi + H+ + AMP + strcoa | cytosol | 6.2.1.3 | - | -
fatty-acid--CoA ligase (Iso-C16:1) | ATP + CoA + Fatty acid (Iso-C16:1) ⇌ PPi + H+ + AMP + Iso-C16:1 CoA | cytosol | 6.2.1.3 | - | -
fatty-acid--CoA ligase (anteiso-C17:1) | ATP + CoA + Fatty acid (Anteiso-C17:1) ⇌ PPi + H+ + AMP + Anteiso-C17:1 CoA | cytosol | 6.2.1.3 | - | -
fatty-acid--CoA ligase (Iso-C17:1) | ATP + CoA + Fatty acid (Iso-C17:1) ⇌ PPi + H+ + AMP + Iso-C17:1 CoA | cytosol | 6.2.1.3 | - | -
fatty-acid--CoA ligase (Iso-C14:0) | ATP + CoA + fa1 → PPi + AMP + Iso-C14:0 CoA | cytosol | 6.2.1.3 | - | -
fatty-acid--CoA ligase (anteiso-C15:0) | ATP + CoA + fa4 → PPi + AMP + Anteiso-C15:0 CoA | cytosol | 6.2.1.3 | - | -
fatty-acid--CoA ligase (Iso-C15:0) | ATP + CoA + fa3 → PPi + AMP + Iso-C15:0 CoA | cytosol | 6.2.1.3 | - | -
fatty-acid--CoA ligase (Iso-C16:0) | ATP + CoA + fa6 → PPi + AMP + Iso-C16:0 CoA | cytosol | 6.2.1.3 | - | -
fatty-acid--CoA ligase (Iso-C17:0) | ATP + CoA + fa11 → PPi + AMP + Iso-C17:0 CoA | cytosol | 6.2.1.3 | - | -
acyl coa transferase (c18:1(c9)) | ATP + CoA + Oleate → PPi + H+ + AMP + cis-octadec-9-enoyl-coa | cytosol | 6.2.1.3 | - | -
b-ketoacyl synthetase (Iso-C14:0) | 12 H+ + 8 NADPH + 4 Malonyl-acyl-carrierprotein- + Iso-C6:0 ACP → 4 H2O + 8 NADP + 4 CO2 + 4 ACP + Iso-C14:0 ACP | cytosol | 2.3.1.179, 2.3.1.41 | MGYG000317366_28_12685_13908 | -
b-ketoacyl synthetase (Iso-C15:0) | 12 H+ + 8 NADPH + 4 Malonyl-acyl-carrierprotein- + Iso-C7:0 ACP → 4 H2O + 8 NADP + 4 CO2 + 4 ACP + iso-C15:0 ACP | cytosol | 2.3.1.179, 2.3.1.41 | MGYG000317366_28_12685_13908 | -
b-ketoacyl synthetase (C15:0) | 15 H+ + 10 NADPH + 5 Malonyl-acyl-carrierprotein- + Fatty Acid (n-C5:0 ACP) → 5 H2O + 10 NADP + 5 CO2 + 5 ACP + pentadecanoyl-ACP (n-C15:0ACP) | cytosol | 2.3.1.179, 2.3.1.41 | MGYG000317366_28_12685_13908 | -
b-ketoacyl synthetase (Iso-C16:0) | 15 H+ + 10 NADPH + 5 Malonyl-acyl-carrierprotein- + Iso-C6:0 ACP → 5 H2O + 10 NADP + 5 CO2 + 5 ACP + Iso-C16:0 ACP | cytosol | 2.3.1.179, 2.3.1.41 | MGYG000317366_28_12685_13908 | -
b-ketoacyl synthetase (C17:0) | 18 H+ + 12 NADPH + 6 Malonyl-acyl-carrierprotein- + Fatty Acid (n-C5:0 ACP) → 6 H2O + 12 NADP + 6 CO2 + 6 ACP + heptadecanoyl-ACP (n-C17:0ACP) | cytosol | 2.3.1.179, 2.3.1.41 | MGYG000317366_28_12685_13908 | -
MALONYL-ACPDECARBOX-RXN | H+ + Malonyl-acyl-carrierprotein- → CO2 + Acetyl-ACP | cytosol | 2.3.1.179, 2.3.1.41 | MGYG000317366_28_12685_13908 | -
Acyl-[acyl-carrier-protein]:malonyl-[acyl-carrier-protein] C-acyltransferase (decarboxylating) | H+ + Malonyl-acyl-carrierprotein- + Acetyl-ACP → CO2 + Acetoacetyl-ACP + ACP | cytosol | 2.3.1.179, 2.3.1.41 | MGYG000317366_28_10583_11518 or MGYG000317366_28_11744_12394 or MGYG000317366_28_12685_13908 or MGYG000317366_28_9512_10429 | -
RXN-9548 | H2O + Stearoyl-[acyl-carrier protein] → H+ + ACP + ocdca | cytosol | 3.1.2.14 | - | -

Subsystem: PWY-8279